One subsystem of 1314.999 (emmamglass/PATHGENN), a genome-scale metabolic model of Streptococcus pyogenes: 4 reactions and 8 genes.
The model file names no subsystems; reactions are grouped by the subsystem or pathway that their identifiers have in BiGG, VMH, KEGG or MetaCyc, so a group may be only a fragment of its pathway.
Gene identifiers with a prefix, such as grc:GI584_04665, appear to be sequence matches in KEGG and can belong to other species.

- 5-Amino-6--5-phosphoribitylaminouracil + H2O → 4--1-D-Ribitylamino-5-aminouracil + Phosphate in the cytosol. 5-amino-6-(5-phosphoribitylamino)uracil phosphatase (EC 3.1.3.-, 3.1.3.104), encoded by grc:GI584_04665 or bay:RBAM_004270 or bmet:BMMGA3_09445 or sph:MGAS10270_Spy1545 or vpn:A21D_00197.
- Riboflavin + ATP ⇌ FMN + ADP in the cytosol. ATP:riboflavin 5'-phosphotransferase (EC 2.7.1.26), encoded by sph:MGAS10270_Spy1075 or sbr:SY1_23010.
- ATP + FMN → FAD + PPi in the cytosol. ATP:FMN adenylyltransferase (EC 2.7.7.2), encoded by sph:MGAS10270_Spy1075 or sbr:SY1_23010.
- H2O + FMN → Phosphate + H+ + Riboflavin in the cytosol. Fmn Hydrolase (EC 3.1.3.-, 3.1.3.102, 3.1.3.2), encoded by spy:SPy_1113.

Subsystem: Riboflavin metabolism